Cardiolipin Biosynthesis CL(i-14:0/15:0/20:0/24:0) (PW317857)

Organism: Mus musculus
Category: Metabolic
Propagated by homology from PW234807

Summary
Cardiolipin (CL) is an important component of the inner mitochondrial membrane where it constitutes about 20% of the total lipid composition. It is essential for the optimal function of numerous enzymes that are involved in mitochondrial energy metabolism (Wikipedia). Cardiolipin biosynthesis occurs mainly in the mitochondria, but there also exists an alternative synthesis route for CDP-diacylglycerol that takes place in the endoplasmic reticulum. This second route may supplement this pathway. All membrane-localized enzymes are coloured dark green in the image. First, dihydroxyacetone phosphate (or glycerone phosphate) from glycolysis is used by the cytosolic enzyme glycerol-3-phosphate dehydrogenase [NAD(+)] to synthesize sn-glycerol 3-phosphate. Second, the mitochondrial outer membrane enzyme glycerol-3-phosphate acyltransferase esterifies an acyl-group to the sn-1 position of sn-glycerol 3-phosphate to form 1-acyl-sn-glycerol 3-phosphate (lysophosphatidic acid or LPA). Third, the enzyme 1-acyl-sn-glycerol-3-phosphate acyltransferase converts LPA into phosphatidic acid (PA or 1,2-diacyl-sn-glycerol 3-phosphate) by esterifying an acyl-group to the sn-2 position of the glycerol backbone. PA is then transferred to the inner mitochondrial membrane to continue cardiolipin synthesis. Fourth, magnesium-dependent phosphatidate cytidylyltransferase catalyzes the conversion of PA into CDP-diacylglycerol. Fifth, CDP-diacylglycerol--glycerol-3-phosphate 3-phosphatidyltransferase synthesizes phosphatidylglycerophosphate (PGP). Sixth, phosphatidylglycerophosphatase and protein-tyrosine phosphatase dephosphorylates PGP to form phosphatidylglycerol (PG). Last, cardiolipin synthase catalyzes the synthesis of cardiolipin by transferring a phosphatidyl group from a second CDP-diacylglycerol to PG. It requires a divalent metal cation cofactor.

Proteins
Glycerol-3-phosphate dehydrogenase [NAD(+)], cytoplasmic (Gpd1, P13707); Glycerol-3-phosphate dehydrogenase [NAD(+)], cytoplasmic (Gpd1, Q5DTS5); 1-Acyl-sn-glycerol-3-phosphate acyltransferase epsilon (Agpat5, Q9D1E8); 1-acyl-sn-glycerol-3-phosphate acyltransferase epsilon (Agpat5, Q8CGN6); Phosphatidate cytidylyltransferase 2 (Cds2, Q99L43); Phosphatidate cytidylyltransferase 2 (Cds2, Q6NSU1); CDP-diacylglycerol--glycerol-3-phosphate 3-phosphatidyltransferase, mitochondrial (Pgs1, Q8BHF7); CDP-diacylglycerol--glycerol-3-phosphate 3-phosphatidyltransferase, mitochondrial (Pgs1, Q8R4R7); Phosphatidylglycerophosphatase and protein-tyrosine phosphatase 1 (Ptpmt1, Q66GT5); Phosphatidylglycerophosphatase and protein-tyrosine phosphatase 1 (Ptpmt1, Q9D622); Glycerol-3-phosphate acyltransferase; Cardiolipin synthase

Genes in the diagram
Gpam, Crls1

Metabolites
CDP-DG(20:0/24:0); Coenzyme A; Cytidine monophosphate; Cytidine triphosphate; Dihydroxyacetone phosphate; Glycerol 3-phosphate; Hydrogen Ion; Isotetradecanoyl-CoA; LysoPA(i-14:0/0:0); NAD; NADH; Pentadecanoyl-CoA; PG(16:0/16:0); Phosphate; Pyrophosphate; Water

Reactions among these elements
1. Dihydroxyacetone phosphate + NADH => Glycerol 3-phosphate + NAD; catalyst: Glycerol-3-phosphate dehydrogenase [NAD(+)], cytoplasmic (Gpd1)
2. Isotetradecanoyl-CoA + Glycerol 3-phosphate => Coenzyme A + LysoPA(i-14:0/0:0); catalyst: Glycerol-3-phosphate acyltransferase